Nucleotide metabolism - Streptomyces solicamelliae
KEGG pathway ssoc01232
Organism: Streptomyces solicamelliae (Prokaryotes > Bacteria > Actinomycetota > Streptomyces)
Genes are placed on KEGG's reference pathway by orthology. The organism may not use every step.
Class: Pathway map

## Deoxyribonucleotide biosynthesis, ADP/GDP/CDP/UDP => dATP/dGTP/dCTP/dUTP (module M00053, complete in this genome)
1. ADP => dADP. dADP + Thioredoxin disulfide + H2O <=> Thioredoxin + ADP (R02017, EC 1.17.4.1). Catalysed by ribonucleoside-diphosphate reductase alpha chain: ABZO31_22460, ABZO31_25140; ribonucleoside-diphosphate reductase beta chain: ABZO31_22455.
2. dADP <=> dATP. ATP + dADP <=> ADP + dATP (R01137, EC 2.7.4.6). Catalysed by nucleoside-diphosphate kinase: ndk (ABZO31_10775).
3. New starting compound: GDP => dGDP. dGDP + Thioredoxin disulfide + H2O <=> GDP + Thioredoxin (R02019, EC 1.17.4.1). Catalysed by ribonucleoside-diphosphate reductase alpha chain: ABZO31_22460, ABZO31_25140; ribonucleoside-diphosphate reductase beta chain: ABZO31_22455.
4. dGDP <=> dGTP. ATP + dGDP <=> ADP + dGTP (R01857, EC 2.7.4.6). Catalysed by nucleoside-diphosphate kinase: ndk.
5. New starting compound: CDP => dCDP. dCDP + Thioredoxin disulfide + H2O <=> Thioredoxin + CDP (R02024, EC 1.17.4.1). Catalysed by ribonucleoside-diphosphate reductase alpha chain: ABZO31_22460, ABZO31_25140; ribonucleoside-diphosphate reductase beta chain: ABZO31_22455.
6. dCDP <=> dCTP. ATP + dCDP <=> ADP + dCTP (R02326, EC 2.7.4.6). Catalysed by nucleoside-diphosphate kinase: ndk.
7. New starting compound: UDP <=> dUDP. dUDP + Thioredoxin disulfide + H2O <=> Thioredoxin + UDP (R02018, EC 1.17.4.1). Catalysed by ribonucleoside-diphosphate reductase alpha chain: ABZO31_22460, ABZO31_25140; ribonucleoside-diphosphate reductase beta chain: ABZO31_22455.
8. dUDP <=> dUTP. ATP + dUDP <=> ADP + dUTP (R02331, EC 2.7.4.6). Catalysed by nucleoside-diphosphate kinase: ndk.

## Pyrimidine deoxyribonucleotide biosynthesis, UDP => dTTP (module M00938, complete in this genome)
1. UDP <=> dUDP. Reaction R02018 (ABZO31_22460, ABZO31_25140, ABZO31_22455), as in step 7 of module M00053.
2. dUDP <=> dUTP. Reaction R02331 (ndk), as in step 8 of module M00053.
3. dUTP => dUMP. dUTP + H2O <=> dUMP + Diphosphate (R02100, EC 3.6.1.23). Catalysed by dUTP diphosphatase: dut (ABZO31_25430).
4. dUMP => dTMP. dUMP + 5,10-Methylenetetrahydrofolate <=> Dihydrofolate + dTMP (R02101, EC 2.1.1.45). Catalysed by thymidylate synthase: ABZO31_11175. Alternatively: 5,10-Methylenetetrahydrofolate + dUMP + NADPH + H+ <=> Tetrahydrofolate + dTMP + NADP+ (R06613, EC 2.1.1.148). Catalysed by thymidylate synthase (FAD): thyX (ABZO31_24830).
5. dTMP => dTDP. ATP + dTMP <=> ADP + dTDP (R02094, EC 2.7.4.9). Catalysed by dTMP kinase: tmk (ABZO31_18275).
6. dTDP <=> dTTP. ATP + dTDP <=> ADP + dTTP (R02093, EC 2.7.4.6). Catalysed by nucleoside-diphosphate kinase: ndk.

## Guanine ribonucleotide biosynthesis, IMP => GDP,GTP (module M00050, complete in this genome)
1. IMP => Xanthosine 5'-phosphate. IMP + NAD+ + H2O <=> Xanthosine 5'-phosphate + NADH + H+ (R01130, EC 1.1.1.205). Catalysed by IMP dehydrogenase: guaB (ABZO31_20105), ABZO31_20110.
2. Xanthosine 5'-phosphate => GMP. ATP + Xanthosine 5'-phosphate + Ammonia <=> AMP + Diphosphate + GMP (R01230, EC 6.3.5.2). Catalysed by GMP synthase (glutamine-hydrolysing): guaA (ABZO31_20180). Alternatively: ATP + Xanthosine 5'-phosphate + L-Glutamine + H2O <=> AMP + Diphosphate + GMP + L-Glutamate (R01231, EC 6.3.5.2). Catalysed by GMP synthase (glutamine-hydrolysing): guaA.
3. GMP <=> GDP. ATP + GMP <=> ADP + GDP (R00332, EC 2.7.4.8). Catalysed by guanylate kinase: gmk (ABZO31_04880).
4. GDP <=> GTP. ATP + GDP <=> ADP + GTP (R00330, EC 2.7.4.6). Catalysed by nucleoside-diphosphate kinase: ndk.

## Pyrimidine ribonucleotide biosynthesis, UMP => UDP/UTP,CDP/CTP (module M00052, complete in this genome)
1. UMP <=> UDP. ATP + UMP <=> ADP + UDP (R00158, EC 2.7.4.22). Catalysed by uridylate kinase: pyrH (ABZO31_24395).
2. UDP <=> UTP. ATP + UDP <=> ADP + UTP (R00156, EC 2.7.4.6). Catalysed by nucleoside-diphosphate kinase: ndk.
3. UTP => CTP. ATP + UTP + Ammonia <=> ADP + Orthophosphate + CTP (R00571, EC 6.3.4.2). Catalysed by CTP synthase: ABZO31_06505. Alternatively: ATP + UTP + L-Glutamine + H2O <=> ADP + Orthophosphate + CTP + L-Glutamate (R00573, EC 6.3.4.2). Catalysed by CTP synthase: ABZO31_06505.
4. CTP <=> CDP. ATP + CDP <=> ADP + CTP (R00570, EC 2.7.4.6). Catalysed by nucleoside-diphosphate kinase: ndk.

## Adenine ribonucleotide degradation, AMP => Urate (module M00958, complete in this genome)
1. AMP => IMP. Reaction R00181. No gene is listed for this step.
2. IMP => Inosine. IMP + H2O <=> Inosine + Orthophosphate (R01126, EC 3.1.3.5). Catalysed by 5'-nucleotidase: ABZO31_15420; 5'-nucleotidase: ABZO31_12000.
3. From the substrate of step 1: AMP => Adenosine. AMP + H2O <=> Adenosine + Orthophosphate (R00183, EC 3.1.3.5). Catalysed by 5'-nucleotidase: ABZO31_15420; 5'-nucleotidase: ABZO31_12000.
4. Adenosine => Inosine. Adenosine + H2O <=> Inosine + Ammonia (R01560, EC 3.5.4.4). Catalysed by adenosine deaminase: ABZO31_19615, ABZO31_20725, ABZO31_27385, ABZO31_30985; purine-nucleoside/S-methyl-5'-thioadenosine phosphorylase / adenosine deaminase: pgeF (ABZO31_08135).
5. Inosine <=> Hypoxanthine. Inosine + Orthophosphate <=> Hypoxanthine + alpha-D-Ribose 1-phosphate (R01863, EC 2.4.2.1). Catalysed by purine-nucleoside phosphorylase: ABZO31_20830; purine-nucleoside/S-methyl-5'-thioadenosine phosphorylase / adenosine deaminase: pgeF.
6. Hypoxanthine => Xanthine. Hypoxanthine + NAD+ + H2O <=> Xanthine + NADH + H+ (R01768, EC 1.17.1.4). Catalysed by xanthine dehydrogenase small subunit: ABZO31_31200; xanthine dehydrogenase large subunit: xdhB (ABZO31_31205).
7. Xanthine => Urate. Xanthine + NAD+ + H2O <=> Urate + NADH + H+ (R02103, EC 1.17.1.4). Catalysed by xanthine dehydrogenase small subunit: ABZO31_31200; xanthine dehydrogenase large subunit: xdhB.

## Adenine ribonucleotide biosynthesis, IMP => ADP,ATP (module M00049, complete in this genome)
1. IMP => N6-(1,2-Dicarboxyethyl)-AMP. GTP + IMP + L-Aspartate <=> GDP + Orthophosphate + N6-(1,2-Dicarboxyethyl)-AMP (R01135, EC 6.3.4.4). Catalysed by adenylosuccinate synthase: ABZO31_17915.
2. N6-(1,2-Dicarboxyethyl)-AMP => AMP. N6-(1,2-Dicarboxyethyl)-AMP <=> Fumarate + AMP (R01083, EC 4.3.2.2). Catalysed by adenylosuccinate lyase: purB (ABZO31_03905).
3. AMP <=> ADP. ATP + AMP <=> 2 ADP (R00127, EC 2.7.4.3). Catalysed by adenylate kinase: ABZO31_19815.
4. ADP <=> ATP. ATP + NDP <=> ADP + Nucleoside triphosphate (R00331, EC 2.7.4.6). Catalysed by nucleoside-diphosphate kinase: ndk.

## Guanine ribonucleotide degradation, GMP => Urate (module M00959, partly present)
1. GMP => Guanosine. GMP + H2O <=> Guanosine + Orthophosphate (R01227, EC 3.1.3.5). Catalysed by 5'-nucleotidase: ABZO31_15420; 5'-nucleotidase: ABZO31_12000.
2. Guanosine <=> Guanine. Guanosine + Orthophosphate <=> Guanine + alpha-D-Ribose 1-phosphate (R02147, EC 2.4.2.1). Catalysed by purine-nucleoside phosphorylase: ABZO31_20830; purine-nucleoside/S-methyl-5'-thioadenosine phosphorylase / adenosine deaminase: pgeF.
3. Guanine => Xanthine. Reaction R01676. No gene is listed for this step.
4. Xanthine => Urate. Reaction R02103 (ABZO31_31200, xdhB), as in step 7 of module M00958.

## Further reactions
Adenine <=> AMP. AMP + Diphosphate <=> Adenine + 5-Phospho-alpha-D-ribose 1-diphosphate (R00190, EC 2.4.2.7). Catalysed by adenine phosphoribosyltransferase: ABZO31_05055, ABZO31_11715.
Adenine => Hypoxanthine. Adenine + H2O <=> Hypoxanthine + Ammonia (R01244, EC 3.5.4.2). Catalysed by adenine deaminase: ABZO31_10420.
Hypoxanthine => IMP. IMP + Diphosphate <=> Hypoxanthine + 5-Phospho-alpha-D-ribose 1-diphosphate (R01132, EC 2.4.2.8). Catalysed by hypoxanthine phosphoribosyltransferase: hpt (ABZO31_18475).
GMP => IMP. IMP + Ammonia + NADP+ <=> GMP + NADPH + H+ (R01134, EC 1.7.1.7). Catalysed by GMP reductase: ABZO31_04830.
dGTP => Deoxyguanosine. dGTP + H2O <=> Deoxyguanosine + Triphosphate (R01856, EC 3.1.5.1). Catalysed by dGTPase: ABZO31_10090.
dGMP => Deoxyguanosine. dGMP + H2O <=> Deoxyguanosine + Orthophosphate (R01968, EC 3.1.3.5). Catalysed by 5'-nucleotidase: ABZO31_15420; 5'-nucleotidase: ABZO31_12000.
Deoxyguanosine <=> Guanine. Deoxyguanosine + Orthophosphate <=> Guanine + 2-Deoxy-D-ribose 1-phosphate (R01969, EC 2.4.2.1). Catalysed by purine-nucleoside phosphorylase: ABZO31_20830.
Guanine => GMP. GMP + Diphosphate <=> Guanine + 5-Phospho-alpha-D-ribose 1-diphosphate (R01229, EC 2.4.2.8). Catalysed by hypoxanthine phosphoribosyltransferase: hpt.
dGMP <=> dGDP. ATP + dGMP <=> ADP + dGDP (R02090, EC 2.7.4.8). Catalysed by guanylate kinase: gmk.
Cytosine => Uracil. Cytosine + H2O <=> Uracil + Ammonia (R00974, EC 3.5.4.1). Catalysed by cytosine/creatinine deaminase: ABZO31_19570.
Uracil => UMP. UMP + Diphosphate <=> Uracil + 5-Phospho-alpha-D-ribose 1-diphosphate (R00966, EC 2.4.2.9). Catalysed by uracil phosphoribosyltransferase: upp (ABZO31_16035); pyrimidine operon attenuation protein / uracil phosphoribosyltransferase: pyrR (ABZO31_04925).
UMP => Uridine. UMP + H2O <=> Uridine + Orthophosphate (R00963, EC 3.1.3.5). Catalysed by 5'-nucleotidase: ABZO31_15420; 5'-nucleotidase: ABZO31_12000.
Uridine => UMP. ATP + Uridine <=> ADP + UMP (R00964, EC 2.7.1.48). Catalysed by uridine kinase: ABZO31_20770.
Uridine => UMP. GTP + Uridine <=> GDP + UMP (R00968, EC 2.7.1.48). Catalysed by uridine kinase: ABZO31_20770.
CMP => Cytidine. CMP + H2O <=> Cytidine + Orthophosphate (R00511, EC 3.1.3.5). Catalysed by 5'-nucleotidase: ABZO31_15420; 5'-nucleotidase: ABZO31_12000.
Cytidine => CMP. ATP + Cytidine <=> ADP + CMP (R00513, EC 2.7.1.48). Catalysed by uridine kinase: ABZO31_20770.
CMP <=> CDP. ATP + CMP <=> ADP + CDP (R00512, EC 2.7.4.25). Catalysed by CMP/dCMP kinase: cmk (ABZO31_06425).
Cytidine => CMP. GTP + Cytidine <=> GDP + CMP (R00517, EC 2.7.1.48). Catalysed by uridine kinase: ABZO31_20770.
Cytidine => Uridine. Cytidine + H2O <=> Uridine + Ammonia (R01878, EC 3.5.4.5). Catalysed by cytidine deaminase: ABZO31_20675, ABZO31_27825.
dUMP => dUDP. ATP + dUMP <=> ADP + dUDP (R02098, EC 2.7.4.9). Catalysed by dTMP kinase: tmk.
dUMP => Deoxyuridine. dUMP + H2O <=> Deoxyuridine + Orthophosphate (R02102, EC 3.1.3.5). Catalysed by 5'-nucleotidase: ABZO31_15420; 5'-nucleotidase: ABZO31_12000.
Deoxyuridine => dUMP. ATP + Deoxyuridine <=> ADP + dUMP (R02099, EC 2.7.1.21). Catalysed by thymidine kinase: ABZO31_25325.
dCMP => Deoxycytidine. dCMP + H2O <=> Deoxycytidine + Orthophosphate (R01664, EC 3.1.3.5). Catalysed by 5'-nucleotidase: ABZO31_15420; 5'-nucleotidase: ABZO31_12000.
dCMP <=> dCDP. ATP + dCMP <=> ADP + dCDP (R01665, EC 2.7.4.25). Catalysed by CMP/dCMP kinase: cmk.
Deoxycytidine => Deoxyuridine. Deoxycytidine + H2O <=> Deoxyuridine + Ammonia (R02485, EC 3.5.4.5). Catalysed by cytidine deaminase: ABZO31_20675, ABZO31_27825.
dCTP => dUTP. dCTP + H2O <=> dUTP + Ammonia (R02325, EC 3.5.4.13). Catalysed by dCTP deaminase: dcd (ABZO31_17325), dcd (ABZO31_17400), ABZO31_17405.
dTMP => Thymidine. dTMP + H2O <=> Thymidine + Orthophosphate (R01569, EC 3.1.3.5). Catalysed by 5'-nucleotidase: ABZO31_15420; 5'-nucleotidase: ABZO31_12000.
Thymidine => dTMP. ATP + Thymidine <=> ADP + dTMP (R01567, EC 2.7.1.21). Catalysed by thymidine kinase: ABZO31_25325.
Thymidine <=> Thymine. Thymidine + Orthophosphate <=> Thymine + 2-Deoxy-D-ribose 1-phosphate (R01570, EC 2.4.2.4). Catalysed by thymidine phosphorylase: ABZO31_20680.
dTTP => dTMP. dTTP + H2O <=> dTMP + Diphosphate (R11323, EC 3.6.1.-). Catalysed by nucleoside triphosphate pyrophosphatase: ABZO31_20875.
Adenosine <=> AMP. ATP + Adenosine <=> ADP + AMP (R00185, EC 2.7.1.20). Catalysed by adenosine kinase: ABZO31_08535, ABZO31_28445.
Adenosine <=> Adenine. Adenosine + Orthophosphate <=> Adenine + alpha-D-Ribose 1-phosphate (R01561, EC 2.4.2.1). Catalysed by purine-nucleoside phosphorylase: ABZO31_20830; purine-nucleoside/S-methyl-5'-thioadenosine phosphorylase / adenosine deaminase: pgeF.
Xanthine => Xanthosine 5'-phosphate. Xanthosine 5'-phosphate + Diphosphate <=> Xanthine + 5-Phospho-alpha-D-ribose 1-diphosphate (R02142, EC 2.4.2.8). Catalysed by hypoxanthine phosphoribosyltransferase: hpt.
Xanthosine 5'-phosphate => Xanthosine. Xanthosine 5'-phosphate + H2O <=> Xanthosine + Orthophosphate (R02719, EC 3.1.3.5). Catalysed by 5'-nucleotidase: ABZO31_15420; 5'-nucleotidase: ABZO31_12000.
Xanthosine <=> Xanthine. Xanthosine + Orthophosphate <=> Xanthine + alpha-D-Ribose 1-phosphate (R02297, EC 2.4.2.1). Catalysed by purine-nucleoside phosphorylase: ABZO31_20830.
UTP => UMP. UTP + H2O <=> UMP + Diphosphate (R00662, EC 3.6.1.-). Catalysed by nucleoside triphosphate pyrophosphatase: ABZO31_20875.
CTP => CMP. CTP + H2O <=> CMP + Diphosphate (R00515, EC 3.6.1.-). Catalysed by nucleoside triphosphate pyrophosphatase: ABZO31_20875.
XTP => Xanthosine 5'-phosphate. XTP + H2O <=> Xanthosine 5'-phosphate + Diphosphate (R02720, EC 3.6.1.66). Catalysed by XTP/dITP diphosphohydrolase: rdgB (ABZO31_12160).
dIDP <=> dITP. ATP + dIDP <=> ADP + dITP (R03530, EC 2.7.4.6). Catalysed by nucleoside-diphosphate kinase: ndk.
dITP => 2'-Deoxyinosine 5'-phosphate. dITP + H2O <=> 2'-Deoxyinosine 5'-phosphate + Diphosphate (R03531, EC 3.6.1.66). Catalysed by XTP/dITP diphosphohydrolase: rdgB.
2'-Deoxyinosine 5'-phosphate => Deoxyinosine. 2'-Deoxyinosine 5'-phosphate + H2O <=> Deoxyinosine + Orthophosphate (R12958, EC 3.1.3.5). Catalysed by 5'-nucleotidase: ABZO31_15420; 5'-nucleotidase: ABZO31_12000.
Deoxyinosine <=> Hypoxanthine. Deoxyinosine + Orthophosphate <=> Hypoxanthine + 2-Deoxy-D-ribose 1-phosphate (R02748, EC 2.4.2.1). Catalysed by purine-nucleoside phosphorylase: ABZO31_20830.
IDP <=> ITP. ATP + IDP <=> ADP + ITP (R00722, EC 2.7.4.6). Catalysed by nucleoside-diphosphate kinase: ndk.
dAMP <=> dADP. ATP + dAMP <=> ADP + dADP (R01547, EC 2.7.4.3). Catalysed by adenylate kinase: ABZO31_19815.
dAMP => Deoxyadenosine. dAMP + H2O <=> Deoxyadenosine + Orthophosphate (R02088, EC 3.1.3.5). Catalysed by 5'-nucleotidase: ABZO31_15420; 5'-nucleotidase: ABZO31_12000.
Deoxyadenosine => Deoxyinosine. Deoxyadenosine + H2O <=> Deoxyinosine + Ammonia (R02556, EC 3.5.4.4). Catalysed by adenosine deaminase: ABZO31_19615, ABZO31_20725, ABZO31_27385, ABZO31_30985.
Deoxyadenosine <=> Adenine. Deoxyadenosine + Orthophosphate <=> Adenine + 2-Deoxy-D-ribose 1-phosphate (R02557, EC 2.4.2.1). Catalysed by purine-nucleoside phosphorylase: ABZO31_20830.

## Modules complete in this genome
Adenine ribonucleotide biosynthesis, IMP => ADP,ATP (M00049)
Guanine ribonucleotide biosynthesis, IMP => GDP,GTP (M00050)
Pyrimidine ribonucleotide biosynthesis, UMP => UDP/UTP,CDP/CTP (M00052)
Deoxyribonucleotide biosynthesis, ADP/GDP/CDP/UDP => dATP/dGTP/dCTP/dUTP (M00053)
Pyrimidine deoxyribonucleotide biosynthesis, UDP => dTTP (M00938)
Adenine ribonucleotide degradation, AMP => Urate (M00958)
